169435.91 (emmamglass/ProbioticsAndWomensHealth): Selenocompound metabolism
Organism: Anaerotruncus colihominis
8 reactions and 23 genes.
The model file names no subsystems; reactions are grouped by the subsystem or pathway that their identifiers have in BiGG, VMH, KEGG or MetaCyc, so a group may be only a fragment of its pathway.
Identifiers like sta:STHERM_c16170 are KEGG genes, often of other species, which seem to stand in for this genome's matching genes.

1. ATP:selenate adenylyltransferase, EC 2.7.7.4
   Selenate + ATP <-> PPi + Adenylylselenate  (cytosol)
   Genes: sta:STHERM_c16170 or ksc:CD178_02331 or rpe:RPE_1761 or pcay:FRD00_13355 or tmo:TMO_0687 or nmv:NITMOv2_0338 or pmob:HG718_01310 or azc:AZC_0928

2. Hydrogen selenide:NADP+ oxidoreductase, EC 1.8.1.-, 1.8.1.9
   Selenite + 3 NADPH + 4 H+ <-> Selenide + 3 H2O + 3 NADP  (cytosol)
   Genes: mgi:Mflv_0987 or cdf:CD630_21170 or mauu:NCTC10437_03774 or ibu:IB211_00101

3. Selenide,Water Dikinase, EC 2.7.9.3
   H2O + ATP + Selenide <-> Phosphate + AMP + H+ + Selenophosphate  (cytosol)
   Genes: cbk:CLL_A0646

4. Selenocysteine synthase, EC 2.9.1.1
   Selenophosphate + L-Seryl-tRNA(Sec) <-> L-Selenocysteinyl-tRNA(Sec) + Phosphate + 2 H+  (cytosol)
   Genes: cale:FDN13_01460 or ful:C4N20_09230

5. methaneselenol:NADP+ oxidoreductase, EC 1.8.1.9
   Methylselenic acid + 2 NADPH + 3 H+ <-> Methaneselenol + 2 H2O + 2 NADP  (cytosol)
   Genes: mgi:Mflv_0987 or cdf:CD630_21170 or mauu:NCTC10437_03774 or ibu:IB211_00101

6. O-phosphorylhomoserine phosphate-lyase (adding selenocysteine), EC 2.5.1.48
   Selenocysteine + O-Phosphorylhomoserine <-> Phosphate + Selenocystathionine  (cytosol)
   Genes: lpav:PLANPX_0606 or cct:CC1_03450

7. Selenocystathionine L-homocysteine-lyase (deaminating), EC 4.4.1.8
   Selenocystathionine + H2O <-> NH3 + Pyruvate + Selenohomocysteine  (cytosol)
   Genes: cdy:F3K33_08825 or ciu:G4D55_09450 or bmh:BMWSH_0325 or tta:Theth_1508

8. 5-methyltetrahydropteroyltri-L-glutamate:L-selenohomocysteine Se-methyltransferase, EC 2.1.1.13, 2.1.1.14
   5-Methyltetrahydropteroyltri-L-glutamate + Selenohomocysteine <-> Tetrahydropteroyltri-L-glutamate + Selenomethionine  (cytosol)
   Genes: hor:Hore_15360 or ccel:CCDG5_2045

Genes: sta:STHERM_c16170, ksc:CD178_02331, rpe:RPE_1761, pcay:FRD00_13355, tmo:TMO_0687, nmv:NITMOv2_0338, pmob:HG718_01310, azc:AZC_0928, cale:FDN13_01460, ful:C4N20_09230, hor:Hore_15360, ccel:CCDG5_2045, mgi:Mflv_0987, cdf:CD630_21170, mauu:NCTC10437_03774, ibu:IB211_00101, cdy:F3K33_08825, ciu:G4D55_09450, bmh:BMWSH_0325, tta:Theth_1508, cbk:CLL_A0646, lpav:PLANPX_0606, cct:CC1_03450